bin_019 (David-Lee86/min-com-choc): cinnamate and 3-hydroxycinnamate degradation to 2-hydroxypentadienoate
Organism: an organism or community that the file does not name
5 reactions and 1 gene.

- cinnamate + NADH + dioxygen + H+ → (2E)-3-(5,6-dihydroxycyclohexa-1,3-dien-1-yl)prop-2-enoate + NAD+ in the cytosol. trans-Cinnamate,NADH:oxygen oxidoreductase (2,3-hydroxylating), no gene assigned.
- (2E)-3-(5,6-dihydroxycyclohexa-1,3-dien-1-yl)prop-2-enoate + NAD+ → 2,3-dihydroxy-trans-cinnamate + NADH + H+ in the cytosol. 2,3-dihydroxycinnamate dehydrogenase, no gene assigned.
- 2,3-dihydroxy-trans-cinnamate + dioxygen → (2Z,4E,7E)-2-hydroxy-6-oxonona-2,4,7-triene-1,9-dioate + H+ in the cytosol. 2,3-dihydroxycinnamate 1,2-dioxygenase, no gene assigned.
- (2Z,4E,7E)-2-hydroxy-6-oxonona-2,4,7-triene-1,9-dioate + H2O → (2Z)-2-hydroxypenta-2,4-dienoate + fumarate + H+ in the cytosol. 2-hydroxy-6-ketononotrienedioate hydrolase, encoded by bin_019_contig31_105285_106106_-.
- 3-hydroxycinnamate + dioxygen + NADH + H+ → 2,3-dihydroxy-trans-cinnamate + H2O + NAD+ in the cytosol. 3-hydroxycinnamate hydroxylase, no gene assigned.